Diterpenoid biosynthesis in an organism or community that the file does not name
Subsystem of rk_E_siliculosus (natJimenez/eukaryo_methods), a genome-scale metabolic model of an organism or community that the file does not name. It holds 10 reactions and 1 gene.
The model file names no subsystems; reactions are grouped by the subsystem or pathway that their identifiers have in BiGG, VMH, KEGG or MetaCyc, so a group may be only a fragment of its pathway.

1. (Gibberellin-20),2-oxoglutarate:oxygen oxidoreductase (3beta-hydroxylating) (MNXR192120), EC 1.14.11.15
   Oxygen + 2-Oxoglutarate + Gibberellin A20 ⇌ CO2 + Succinate + Gibberellin A1  (system)
   Genes: CBN78512.1
   Note: Included by getKEGGModelForOrganism (using HMMs)

2. (Gibberellin-1),2-oxoglutarate:oxygen oxidoreductase (2beta-hydroxylating) (MNXR192118), EC 1.14.11.13
   Oxygen + 2-Oxoglutarate + Gibberellin A1 → CO2 + Succinate + Gibberellin A8  (system)
   Genes: CBN78512.1
   Note: Included by getKEGGModelForOrganism (using HMMs)

3. (gibberellin-20),2-oxoglutarate:oxygen oxidoreductase (3beta-hydroxylating) (MNXR149507), EC 1.14.11.15
   Oxygen + 2-Oxoglutarate + Gibberellin A9 ⇌ CO2 + Succinate + Gibberellin A4  (system)
   Genes: CBN78512.1
   Note: Included by getKEGGModelForOrganism (using HMMs)

4. (gibberellin-1),2-oxoglutarate:oxygen oxidoreductase (2beta-hydroxylating) (MNXR149512), EC 1.14.11.13
   Oxygen + 2-Oxoglutarate + Gibberellin A4 → CO2 + Succinate + Gibberellin A34  (system)
   Genes: CBN78512.1
   Note: Included by getKEGGModelForOrganism (using HMMs)

5. (gibberellin-1),2-oxoglutarate:oxygen oxidoreductase (2beta-hydroxylating) (MNXR149516), EC 1.14.11.13
   Gibberellin A34 → Gibberellin A34-catabolite  (system)
   Genes: CBN78512.1
   Note: Included by getKEGGModelForOrganism (using HMMs)

6. (gibberellin-1),2-oxoglutarate:oxygen oxidoreductase (2beta-hydroxylating) (MNXR149510), EC 1.14.11.13
   Oxygen + 2-Oxoglutarate + Gibberellin A9 ⇌ CO2 + Succinate + Gibberellin A51  (system)
   Genes: CBN78512.1
   Note: Included by getKEGGModelForOrganism (using HMMs)

7. (gibberellin-1),2-oxoglutarate:oxygen oxidoreductase (2beta-hydroxylating) (MNXR149518), EC 1.14.11.13
   Gibberellin A51 ⇌ Gibberellin A51-catabolite  (system)
   Genes: CBN78512.1
   Note: Included by getKEGGModelForOrganism (using HMMs)

8. (gibberellin-1),2-oxoglutarate:oxygen oxidoreductase (2beta-hydroxylating) (MNXR149522), EC 1.14.11.13
   Gibberellin A8 → Gibberellin A8-catabolite  (system)
   Genes: CBN78512.1
   Note: Included by getKEGGModelForOrganism (using HMMs)

9. (gibberellin-1),2-oxoglutarate:oxygen oxidoreductase (2beta-hydroxylating) (MNXR148373), EC 1.14.11.13
   Oxygen + 2-Oxoglutarate + Gibberellin A20 → CO2 + Succinate + Gibberellin A29  (system)
   Genes: CBN78512.1
   Note: Included by getKEGGModelForOrganism (using HMMs)

10. (gibberellin-1),2-oxoglutarate:oxygen oxidoreductase (2beta-hydroxylating) (MNXR149520), EC 1.14.11.13
   Gibberellin A29 → Gibberellin A29-catabolite  (system)
   Genes: CBN78512.1
   Note: Included by getKEGGModelForOrganism (using HMMs)